Path2Models BMID000000142599: Pentose and glucuronate interconversions
Organism: Gluconacetobacter diazotrophicus (strain ATCC 49037 / DSM 5601 / PAl5)
10 reactions and 16 genes.
The model assigns no subsystems; reactions are grouped by the KEGG pathway of their KEGG reaction, so a group may be only a fragment of its pathway. Arrows are two-way because the pipeline did not curate directions.

reaction | equation | compartment | EC | gene rule | PMID
D-Ribulose-5-phosphate 3-epimerase | D-xylulose 5-phosphate(2-) ⇌ D-ribulose 5-phosphate(2-) | intracellular | 5.1.3.1 | rpe or MetaCyc_GJPS_2423_MONOMER | -
ATP:D-xylulose 5-phosphotransferase | H(+) + D-xylulose 5-phosphate(2-) + ADP ⇌ ATP + D-Xylulose | intracellular | 2.7.1.17 | xylB | -
Xylitol:NAD+ 2-oxidoreductase (D-xylulose-forming) | H(+) + NADH(2-) + D-Xylulose ⇌ xylitol + NAD(+) | intracellular | 1.1.1.9 | GDIA_RS16210 | -
Ribitol:NAD+ 2-oxidoreductase | H(+) + NADH(2-) + D-Ribulose ⇌ D-ribitol + NAD(+) | intracellular | 1.1.1.56 | GDIA_RS04215 | -
UDP-glucose:NAD+ 6-oxidoreductase | H2O + UDP-D-glucose(2-) + 2 NAD(+) ⇌ 3 H(+) + 2 NADH(2-) + UDP-alpha-D-glucuronate(3-) | intracellular | 1.1.1.22 | GDIA_RS03860 or GDIA_RS09335 or MetaCyc_GJPS_1158_MONOMER or MetaCyc_GJPS_2586_MONOMER | -
D-Mannonate:NAD+ 5-oxidoreductase | H(+) + NADH(2-) + D-fructuronate ⇌ D-mannonate + NAD(+) | intracellular | 1.1.1.57 | GDIA_RS05640 | -
D-mannonate hydro-lyase | H2O + 2-dehydro-3-deoxy-D-gluconate ⇌ D-mannonate | intracellular | 4.2.1.8 | - | -
UTP:alpha-D-glucose-1-phosphate uridylyltransferase | H(+) + diphosphate(3-) + UDP-D-glucose(2-) ⇌ H(+) + UTP (3-) + alpha-D-glucose 1-phosphate(2-) | intracellular | 2.7.7.9 | galU or MetaCyc_GJPS_636_MONOMER or MetaCyc_GJPS_1935_MONOMER | -
2,5-dioxopentanoate:NADP+ 5-oxidoreductase | H2O + NADP(+) + 2,5-dioxopentanoate ⇌ 2 H(+) + 2-oxoglutarate + NADPH | intracellular | 1.2.1.-, 1.2.1.26, 1.2.1.3 | amaB or exaC or GDIA_RS07710 or exaC | -
L-ribulose-5-phosphate 4-epimerase | D-xylulose 5-phosphate(2-) ⇌ L-ribulose 5-phosphate(2-) | intracellular | 5.1.3.4 | - | -

Genes: rpe, MetaCyc_GJPS_2423_MONOMER, GDIA_RS04215, xylB, GDIA_RS16210, galU, MetaCyc_GJPS_636_MONOMER, MetaCyc_GJPS_1935_MONOMER, GDIA_RS03860, GDIA_RS09335, MetaCyc_GJPS_1158_MONOMER, MetaCyc_GJPS_2586_MONOMER, GDIA_RS05640, amaB, exaC, GDIA_RS07710